Alcanivorax-pacificus (paromita98/RECONSTRUCTION-OF-GENOME-SCALE-METABOLIC-MODEL): TCA cycle V (2-oxoglutarate synthase)
Organism: Isoalcanivorax pacificus
26 reactions and 9 genes.

1. (S)-malate:NAD+ oxidoreductase, EC 1.1.1.37
   NAD + L-Malate <=> H+ + NADH + Oxaloacetate  (cytosol)
   Genes: NZ_CP004387_1_1940457_1939480

2. acetyl-CoA:oxaloacetate C-acetyltransferase (thioester-hydrolysing), EC 2.3.3.3, 2.3.3.16, 2.3.3.1, 4.1.3.7
   H2O + Acetyl-CoA + Oxaloacetate => H+ + CoA + Citrate  (cytosol)
   Genes: NZ_CP004387_1_2125615_2124545

3. citrate hydroxymutase, EC 4.2.1.3, 4.2.1.4
   Citrate <=> Isocitrate  (cytosol)
   Genes: NZ_CP004387_1_2207663_2210242

4. Isocitrate:NADP+ oxidoreductase (decarboxylating), EC 1.1.1.42
   NADP + Isocitrate => CO2 + 2-Oxoglutarate + NADPH  (cytosol)
   Genes: NZ_CP004387_1_1989871_1991124

5. 2-oxoglutarate synthase, EC 1.2.7.3, 1.2.7.9
   H+ + CO2 + Succinyl-CoA + 2 Reducedferredoxin <=> 2-Oxoglutarate + CoA + 2 Oxidizedferredoxin  (cytosol)

6. Isocitrate:NADP+ oxidoreductase (decarboxylating), EC 1.1.1.42
   NADP + Isocitrate <=> H+ + NADPH + Oxalosuccinate  (cytosol)
   Genes: NZ_CP004387_1_1989871_1991124

7. oxalosuccinate carboxy-lyase (2-oxoglutarate-forming), EC 1.1.1.42
   H+ + Oxalosuccinate => CO2 + 2-Oxoglutarate  (cytosol)
   Genes: NZ_CP004387_1_1989871_1991124

8. Isocitrate:NADP+ oxidoreductase, EC 1.1.1.42
   NADP + D-threo-Isocitric acid <=> H+ + NADPH + Oxalosuccinate  (cytosol)
   Genes: NZ_CP004387_1_1989871_1991124

9. Isocitrate:NADP+ oxidoreductase, EC 1.1.1.42
   NADP + D-erythro-Isocitric acid <=> H+ + NADPH + Oxalosuccinate  (cytosol)
   Genes: NZ_CP004387_1_1989871_1991124

10. isocitrate hydro-lyase (cis-aconitate-forming), EC 4.2.1.3, 4.2.1.4
   Isocitrate <=> H2O + cis-Aconitate  (cytosol)
   Genes: NZ_CP004387_1_2207663_2210242

11. citrate hydro-lyase (cis-aconitate-forming), EC 4.2.1.3, 4.2.1.4
   Citrate <=> H2O + cis-Aconitate  (cytosol)
   Genes: NZ_CP004387_1_2207663_2210242

12. isocitrate hydro-lyase (cis-aconitate-forming), EC 4.2.1.3, 4.2.1.4
   D-threo-Isocitric acid <=> H2O + cis-Aconitate  (cytosol)
   Genes: NZ_CP004387_1_2207663_2210242

13. isocitrate hydro-lyase (cis-aconitate-forming), EC 4.2.1.3, 4.2.1.4
   D-erythro-Isocitric acid <=> H2O + cis-Aconitate  (cytosol)
   Genes: NZ_CP004387_1_2207663_2210242

14. citrate hydroxymutase, EC 4.2.1.3, 4.2.1.4
   Citrate <=> D-threo-Isocitric acid  (cytosol)
   Genes: NZ_CP004387_1_2207663_2210242

15. Isocitrate:NADP+ oxidoreductase (decarboxylating), EC 1.1.1.42
   NADP + D-threo-Isocitric acid => CO2 + 2-Oxoglutarate + NADPH  (cytosol)
   Genes: NZ_CP004387_1_1989871_1991124

16. citrate hydroxymutase, EC 4.2.1.3, 4.2.1.4
   Citrate <=> D-erythro-Isocitric acid  (cytosol)
   Genes: NZ_CP004387_1_2207663_2210242

17. Isocitrate:NADP+ oxidoreductase (decarboxylating), EC 1.1.1.42
   NADP + D-erythro-Isocitric acid => CO2 + 2-Oxoglutarate + NADPH  (cytosol)
   Genes: NZ_CP004387_1_1989871_1991124

18. (S)-malate hydro-lyase (fumarate-forming), EC 4.2.1.2
   L-Malate <=> H2O + Fumarate  (cytosol)
   Genes: NZ_CP004387_1_4141861_4140509

19. fumarate reductase, EC 1.3.5.1
   Fumarate + Menaquinol 8 => Succinate + Menaquinone 8  (cytosol)
   Genes: NZ_CP004387_1_1780771_1782543 or NZ_CP004387_1_1782562_1783269

20. Succinate:CoA ligase (ADP-forming), EC 6.2.1.5
   ATP + CoA + Succinate <=> Phosphate + ADP + Succinyl-CoA  (cytosol)
   Genes: NZ_CP004387_1_1789479_1790621 and NZ_CP004387_1_1790645_1791502

21. fumarate reductase complex (i.e. FRD, involved in anaerobic respiration, repressed in aerobic respiration), EC 1.3.5.1
   Succinate + Ubiquinone-8 => Fumarate + Ubiquinol-8  (cytosol)
   Genes: NZ_CP004387_1_1780771_1782543 or NZ_CP004387_1_1782562_1783269

22. fumarate reductase, EC 1.3.5.1
   Fumarate + 2-Demethylmenaquinol 8 => Succinate + 2-Demethylmenaquinone 8  (cytosol)
   Genes: NZ_CP004387_1_1780771_1782543 or NZ_CP004387_1_1782562_1783269

23. Succinic dehydrogenase, EC 1.3.5.1
   Succinate + Ubiquinone-6 => Fumarate + Ubiquinol-6  (cytosol)
   Genes: NZ_CP004387_1_1780771_1782543 or NZ_CP004387_1_1782562_1783269

24. succinate dehydrogenase (menaquinol 7:0 proton), EC 1.3.5.1
   Fumarate [cytosol] + mql7 [extracellular space] <=> Succinate [cytosol] + Menaquinone 7 [extracellular space]
   Genes: NZ_CP004387_1_1780771_1782543 or NZ_CP004387_1_1782562_1783269

25. succinate dehydrogenase (methylmenaquinol 7: 0proton), EC 1.3.5.1
   Fumarate [cytosol] + methymenaquinol 7 [extracellular space] => Succinate [cytosol] + methylmenaquinone 7 [extracellular space]
   Genes: NZ_CP004387_1_1780771_1782543 or NZ_CP004387_1_1782562_1783269

26. Itaconate:CoA ligase (ADP-forming), EC 6.2.1.5
   H+ + ATP + CoA + Itaconate <=> Phosphate + ADP + Itaconyl-CoA  (cytosol)
   Genes: NZ_CP004387_1_1789479_1790621 and NZ_CP004387_1_1790645_1791502